ZS_bin_11_pep (JianfengLiu1/Biohydrogen_GEMs_iMeta), a genome-scale metabolic model of an organism or community that the file does not name: subsystems with one or two reactions
The model file names no subsystems; reactions are grouped by the subsystem or pathway that their identifiers have in BiGG, VMH, KEGG or MetaCyc, so a group may be only a fragment of its pathway.

Pantothenate and CoA biosynthesis
- 2-Dehydropantoate <-> 3-Methyl-2-oxobutanoate + Formaldehyde in the cytosol. 2-dehydropantoate formaldehyde-lyase (3-methyl-2-oxobutanoate-forming) (EC 2.1.2.11, 4.1.2.12), encoded by ZS_bin_11_GM000442.

Aromatic Acid Breakdown
- 4-Hydroxyphenylacetaldehyde + H2O + NAD+ <-> 4-Hydroxyphenylacetate + 2 H+ + NADH in the cytosol. Aldehyde dehydrogenase  4 hydroxyphenylacetaldehyde  NAD (EC 1.2.1.53), encoded by ZS_bin_11_GM000664.

Riboflavin metabolism
- FMN C17H19N4O9P + H2O -> Phosphate + Riboflavin C17H20N4O6 in the cytosol. Acid phosphatase (FMN) (EC 3.1.3.102, 3.1.3.2), encoded by ZS_bin_11_GM000528.

Vitamins and Cofactor Biosynthesis
- CoA + H2O -> 2 H+ + Pantetheine 4'-phosphate + Adenosine 3',5'-bisphosphate in the cytosol. Acyl Carrier Protein Synthase (EC 3.6.1.-), no gene assigned.
- D-4'-Phosphopantothenate + CTP + L-Cysteine -> N-((R)-4-Phosphopantothenoyl)-L-cysteine + CDP + H+ + Phosphate in the cytosol. Phosphopantothenate-cysteine ligase (EC 6.3.2.5), no gene assigned.

Propanoate metabolism
- ATP + CoA + Propionate (n-C3:0) -> AMP + Propanoyl-CoA + Diphosphate in the cytosol. Acetyl-CoA synthase (propionate) (EC 6.2.1.17), encoded by ZS_bin_11_GM000108.
- ATP + Bicarbonate + Propanoyl-CoA -> ADP + H+ + (S)-Methylmalonyl-CoA + Phosphate in the cytosol. Propionyl-CoA carboxylase (EC 6.4.1.3), encoded by ZS_bin_11_GM000921.

Selenoamino acid metabolism
- O-Acetyl-L-serine + Selenide -> Acetate + Selenocysteine in the cytosol. O3-Acetyl-L-serine acetate-lyase (adding hydrogen sulfide), cytosol (EC 2.5.1.47), no gene assigned.
- NADPH + Selenocysteine -> L-Alanine + NADP+ + Selenide in the cytosol. Selenocysteine lyase (nadph), encoded by ZS_bin_11_GM000718.

Nucleotides
- DAMP + DATP <-> 2 DADP in the cytosol. Adenylate kinase (d form), encoded by ZS_bin_11_GM000050.

aminophosphonate metabolism
- 2-Aminoethylphosphonate + Pyruvate -> Phosphonoacetaldehyde + L-Alanine + H+ in the cytosol. 2 aminoethylphosphonate pyruvate transaminase (EC 2.6.1.37), no gene assigned.

IMP Biosynthesis
- 5-amino-1-(5-phospho-D-ribosyl)imidazole + CO2 <-> 5-amino-1-(5-phospho-D-ribosyl)imidazole-4-carboxylate + H+ in the cytosol. Phosphoribosylaminoimidazole carboxylase (EC 4.1.1.21), encoded by ZS_bin_11_GM001050.

Glycerolipid metabolism
- D-Glyceraldehyde + H+ + NADPH <-> Glycerol + NADP+ in the cytosol. Alcohol dehydrogenase  glycerol  NADP (EC 1.1.1.2, 1.1.1.21, 1.1.1.372, 1.1.1.72), encoded by ZS_bin_11_GM000495.
- D-Glyceraldehyde + H2O + NAD+ -> (R)-Glycerate + 2 H+ + NADH in the cytosol. D-Glyceraldehyde dehydrogenase (EC 1.2.1.3), encoded by ZS_bin_11_GM000664.

Sulfur metabolism
- Aminoacetaldehyde + H2O + NAD+ <-> Glycine + 2 H+ + NADH in the cytosol. Aminoacetaldehyde oxidation, no gene assigned.
- 2 H+ + Adenosine 3',5'-bisphosphate + Sulfate <-> H2O + 3'-Phosphoadenylyl sulfate in the cytosol. PAPSSH (EC 3.6.2.2), no gene assigned.

Cofactor and Prosthetic Group Biosynthesis, Pantothenate and CoA Biosynthesis
- ATP + H+ + Pantetheine 4'-phosphate -> Dephospho-CoA + Diphosphate in the cytosol. ATP:pantetheine-4'-phosphate adenylyltransferase (EC 2.7.7.3), no gene assigned.

Urea cycle/amino group metabolism
- L-Arginine + H2O -> Ornithine + Urea in the cytosol. Arginase (EC 3.5.3.1), encoded by ZS_bin_11_GM000839.

Aromatic Compound degradation
- CoA + 4 H+ + O-Succinylbenzoyl-CoA <-> Benzoyl-CoA + Succinyl-CoA in the cytosol. Benzoylsuccinyl-CoA thiolase, no gene assigned.
- Benzoate + 4 H+ + Succinyl-CoA <-> Benzoyl-CoA + Succinate in the cytosol. Succinyl:benzoate CoA transferase, no gene assigned.

Lysine degradation
- Acetoacetate + Butanoyl-CoA -> Acetoacetyl-CoA + Butyrate (n-C4:0) in the cytosol. BUTCT2, encoded by ZS_bin_11_GM000872 and ZS_bin_11_GM000873.

ROS Detoxification
- 2 Hydrogen peroxide -> 2 H2O + O2 in the cytosol. Catalase (EC 1.11.1.21, 1.11.1.6), encoded by ZS_bin_11_GM000193.

Cellulose Metabolism
- Cellobiose + Phosphate <-> D-Glucose 1-phosphate + D-Glucose in the cytosol. Cellobiose phosphorylase (EC 2.4.1.20), encoded by ZS_bin_11_GM000603.

Other Amino Acid Metabolism
- Choline + NAD+ -> Betaine aldehyde + H+ + NADH in the cytosol. Choline dehydrogenase (EC 1.1.1.1), encoded by ZS_bin_11_GM000495.

Fatty Acid Metabolism
- H+ + NADPH + O2 + Stearoyl-CoA (n-C18:0CoA) -> 2 H2O + NADP+ + Octadecenoyl-CoA (n-C18:1CoA) in the cytosol. Stearoyl CoA desaturase  n C180CoA   n C181CoA (EC 1.14.19.1), no gene assigned.
- ATP + 8 CoA + 6 FAD + 7 H2O + Hexadecenoate (n-C16:1) + 7 NAD+ -> 8 Acetyl-CoA + AMP + 6 FADH2 + 7 H+ + 7 NADH + Diphosphate in the cytosol. FAO11, no gene assigned.

Lysine biosynthesis
- 2,3-Dihydrodipicolinate + H+ + NADH -> NAD+ + 2,3,4,5-Tetrahydrodipicolinate in the cytosol. Dihydrodipicolinate reductase (NADH) reversible (EC 1.3.1.26), no gene assigned.

Energy Metabolism
- FADH2 + Menaquinone 8 -> FAD + Menaquinol 8 in the cytosol. Menaquinone:FAD oxidoreductase, encoded by ZS_bin_11_GM001036.

Iron uptake and metabolism
- Iron (Fe3+) + Pyoverdine P putida specific <-> Ferrypyoverdine P putida KT2440 specific in the extracellular space. Ferripyoverdine complex formation  P putida KT2440 specific, spontaneous (no gene).

One carbon pool by folate
- N1-(5-Phospho-D-ribosyl)glycinamide + H2O + 5,10-Methenyltetrahydrofolate -> N2-Formyl-N1-(5-phospho-D-ribosyl)glycinamide + 2 H+ + 5,6,7,8-Tetrahydrofolate in the cytosol. FGFT_1, encoded by ZS_bin_11_GM001047.
- S Aminomethyldihydrolipoylprotein CH6NS2X + 5,6,7,8-Tetrahydrofolate -> Dihydrolipolprotein H2S2X + 5,10-Methylenetetrahydrofolate + Ammonium in the cytosol. Glycine cleavage complex (EC 2.1.2.10), encoded by ZS_bin_11_GM000478 or ZS_bin_11_GM000480.

Carbohydrates and related molecules
- Formamide + H2O -> Formate + Ammonium in the cytosol. FORAMD (EC 3.5.1.49), no gene assigned.
- Beta D glucose 6 phosphate <-> Beta D Glucose 1 phosphate in the cytosol. B phosphoglucomutase (EC 5.4.2.6), encoded by ZS_bin_11_GM000296.

Cholesterol metabolism
- Farnesyl diphosphate + Isopentenyl diphosphate -> Geranylgeranyl diphosphate + Diphosphate in the cytosol. Farnesyltranstransferase (EC 2.5.1.29), encoded by ZS_bin_11_GM001021 or ZS_bin_11_GM001355.

PEP-dependent transporter
- L-fuculose [extracellular space] + Phosphoenolpyruvate [cytosol] -> L-Fuculose 1-phosphate [cytosol] + Pyruvate [cytosol]. FUCpts, no gene assigned.

Glutamate metabolism
- L-Glutamate + H2O + NAD+ <-> 2-Oxoglutarate + H+ + NADH + Ammonium in the cytosol. Glutamate dehydrogenase  NAD (EC 1.4.1.2, 1.4.1.3, 1.4.1.4), encoded by ZS_bin_11_GM001212.

Glyoxylate Metabolism
- ATP + (R)-Glycerate -> 3-Phospho-D-glycerate + ADP + H+ in the cytosol. Glycerate kinase (EC 2.7.1.31), no gene assigned.
- Glyoxylate + H+ + NADH -> Glycolate + NAD+ in the cytosol. Glycolate dehydrogenase (NAD) (EC 1.1.1.26, 1.1.1.29, 1.1.1.79), encoded by ZS_bin_11_GM000593.

Nitrite metabolism
- 2 H+ + Hydroxylamine + NADH <-> H2O + NAD+ + Ammonium in the cytosol. Hydroxylamine reductase (EC 1.7.1.10, 1.7.99.1), encoded by ZS_bin_11_GM000628.

Glyoxylate and dicarboxylate metabolism
- (R)-3-Hydroxybutyryl-CoA <-> Crotonoyl-CoA + H2O in the cytosol. (3R)-3-Hydroxybutanoyl-CoA hydro-lyase (EC 4.2.1.55), encoded by ZS_bin_11_GM000953 or ZS_bin_11_GM001030.

Teichoic acid biosynthesis
- All trans Hexaprenyl diphosphate + Isopentenyl diphosphate -> All-trans-Heptaprenyl diphosphate + Diphosphate in the cytosol. Trans-hexaprenyltranstransferase (EC 2.5.1.-), encoded by ZS_bin_11_GM001355.

Citrate cycle (TCA cycle)
- Isocitrate + NAD+ <-> 2-Oxoglutarate + CO2 + NADH in the cytosol. Isocitrate dehydrogenase (NAD) (EC 1.1.1.286, 1.1.1.41), encoded by ZS_bin_11_GM001177.

Polyprenyl Metabolism
- Geranylgeranyl diphosphate + 7 Isopentenyl diphosphate + H+ -> 7 Diphosphate + Undecaprenyl diphosphate in the cytosol. IPDPUDCT, no gene assigned.

Amino acid metabolism: Valine, Leucine and Isoleucine biosynthesis
- (S)-2-Aceto-2-hydroxybutanoate -> (R)-3-Hydroxy-3-methyl-2-oxopentanoate in the cytosol. Ketol-acid reductoisomerase, encoded by ZS_bin_11_GM000954.
- (R)-3-Hydroxy-3-methyl-2-oxopentanoate + H+ + NADPH -> (R)-2,3-Dihydroxy-3-methylpentanoate + NADP+ in the cytosol. Ketol-acid reductoisomerase, (R)-2,3-Dihydroxy-3-methylpentanoate forming, encoded by ZS_bin_11_GM000954.

Fatty acid synthesis
- Acetyl-CoA + 22 H+ + 8 Malonyl CoA + 15 NADPH -> 8 CO2 + 9 CoA + 7 H2O + 15 NADP+ + Octadecenoate (n-C18:1) in the cytosol. B-ketoacyl synthetase (n-C18:1), encoded by (ZS_bin_11_GM000651 and ZS_bin_11_GM000653 and ZS_bin_11_GM000654 and ZS_bin_11_GM000655) or (ZS_bin_11_GM000653 and ZS_bin_11_GM000654 and ZS_bin_11_GM000655 and ZS_bin_11_GM000656).
- Acetyl-CoA + 19 H+ + 7 Malonyl CoA + 13 NADPH -> 7 CO2 + 8 CoA + 6 H2O + Hexadecenoate (n-C16:1) + 13 NADP+ in the cytosol. B-ketoacyl synthetase (n-C16:1), encoded by (ZS_bin_11_GM000651 and ZS_bin_11_GM000653 and ZS_bin_11_GM000654 and ZS_bin_11_GM000655) or (ZS_bin_11_GM000653 and ZS_bin_11_GM000654 and ZS_bin_11_GM000655 and ZS_bin_11_GM000656).

Fatty acid elongation
- Acetyl-CoA + 20 H+ + 7 Malonyl CoA + 14 NADPH -> 7 CO2 + 8 CoA + 6 H2O + Hexadecanoate (n-C16:0) + 14 NADP+ in the cytosol. B-ketoacyl synthetase (palmitate, n-C16:0) (EC 2.3.1.41, 2.3.1.85), encoded by ZS_bin_11_GM000651 or (ZS_bin_11_GM000653 and ZS_bin_11_GM000654 and ZS_bin_11_GM000655) or (ZS_bin_11_GM000653 and ZS_bin_11_GM000654 and ZS_bin_11_GM000655 and ZS_bin_11_GM000656).

Secondary transporters
- H+ [extracellular space] + L-Malate [cytosol] -> H+ [cytosol] + L-Malate [extracellular space]. MALt3r, encoded by ZS_bin_11_GM000227 or ZS_bin_11_GM000552.

Cysteine and methionine metabolism
- L-Methionine <-> D-Methionine in the cytosol. METRR, encoded by ZS_bin_11_GM000942.

Methylglyoxal Metabolism
- Dihydroxyacetone phosphate -> Methylglyoxal + Phosphate in the cytosol. Methylglyoxal synthase (EC 4.2.3.3), spontaneous (no gene).

Redox Metabolism
- 2 Mycothiol (reduced) + NADP+ <-> H+ + Mycothiol (oxidized - dimer) + NADPH in the cytosol. MYCTR, encoded by ZS_bin_11_GM000366.
- Oxidized glutathione + 2 Mycothiol (reduced) -> 2 Reduced glutathione + Mycothiol (oxidized - dimer) in the cytosol. MYCTR2, encoded by ZS_bin_11_GM000366.

Membrane bioenergetics
- H+ + Menaquinone 7 + NADH -> Menaquinol 7 + NAD+ in the cytosol. NADH dehydrogenase  Menaquinone 7  no proton, encoded by ZS_bin_11_GM001354.
- 2 H+ [cytosol] + Menaquinol 7 [cytosol] + Nitrate [cytosol] -> H2O [cytosol] + 2 H+ [extracellular space] + Menaquinone 7 [cytosol] + Nitrite [cytosol]. Nitrate reductase, encoded by ZS_bin_11_GM000394.

Other
- H+ + Ammonia <-> Ammonium in the cytosol. Ammomnium proton dissociation, spontaneous (no gene).

ATP-driven transport
- ATP [cytosol] + H2O [cytosol] + Nitrate [extracellular space] -> ADP [cytosol] + H+ [cytosol] + Nitrate [cytosol] + Phosphate [cytosol]. NO3abc, encoded by ZS_bin_11_GM000187.
- ATP [cytosol] + H2O [cytosol] + L-Threonine [extracellular space] -> ADP [cytosol] + H+ [cytosol] + Phosphate [cytosol] + L-Threonine [cytosol]. L-threonine transport via ABC system, encoded by ZS_bin_11_GM000166 and ZS_bin_11_GM000167 and ZS_bin_11_GM000915 and ZS_bin_11_GM000916.

Biomass and maintenance functions
- ATP + H2O -> ADP + H+ + Phosphate in the cytosol. Nucleoside-triphosphatase (ATP) (EC 3.6.1.15, 3.6.1.3, 3.6.1.5, 3.6.1.8, 3.6.3.1, 3.6.3.10, 3.6.3.11, 3.6.3.12, 3.6.3.14, 3.6.3.15, 3.6.3.16, 3.6.3.17, 3.6.3.18, 3.6.3.19, 3.6.3.2, 3.6.3.20, 3.6.3.21, 3.6.3.22, 3.6.3.23, 3.6.3.24, 3.6.3.25, 3.6.3.26, 3.6.3.27, 3.6.3.28, 3.6.3.29, 3.6.3.3, 3.6.3.30, 3.6.3.31, 3.6.3.32, 3.6.3.33, 3.6.3.34, 3.6.3.35, 3.6.3.36, 3.6.3.37, 3.6.3.38, 3.6.3.39, 3.6.3.4, 3.6.3.40, 3.6.3.41, 3.6.3.42, 3.6.3.43, 3.6.3.44, 3.6.3.46, 3.6.3.47, 3.6.3.48, 3.6.3.49, 3.6.3.5, 3.6.3.50, 3.6.3.51, 3.6.3.52, 3.6.3.53, 3.6.3.54, 3.6.3.6, 3.6.3.7, 3.6.3.8, 3.6.3.9, 3.6.4.1, 3.6.4.10, 3.6.4.11, 3.6.4.12, 3.6.4.13, 3.6.4.2, 3.6.4.3, 3.6.4.4, 3.6.4.5, 3.6.4.6, 3.6.4.7, 3.6.4.8, 3.6.4.9), encoded by ZS_bin_11_GM000903.
- ATP + H2O -> ADP + H+ + Phosphate in the cytosol. ATP maintenance requirement (EC 3.6.1.15, 3.6.1.3, 3.6.1.5), no gene assigned.

Ubiquinone and other terpenoid-quinone biosynthesis
- All-trans-Heptaprenyl diphosphate + Isopentenyl diphosphate -> All-trans-Octaprenyl diphosphate + Diphosphate in the cytosol. R05611, no gene assigned.

TCA cycle
- ATP + Bicarbonate + Pyruvate -> ADP + H+ + Oxaloacetate + Phosphate in the cytosol. Pyruvate carboxylase (EC 6.4.1.1), encoded by ZS_bin_11_GM000589.

Phosphonate and phosphate metabolism
- Phosphonoacetaldehyde + H2O + H+ + NAD+ -> NADH + Phosphonoacetate in the cytosol. PHHL2, encoded by ZS_bin_11_GM000664.
- H2O + Phosphonoacetate <-> Acetate + 3 H+ + Phosphate in the cytosol. PHHL, no gene assigned.

Nucleotides and nucleic acids
- ATP + 2-(Formamido)-N1-(5-phospho-D-ribosyl)acetamidine -> ADP + 5-amino-1-(5-phospho-D-ribosyl)imidazole + H+ + Phosphate in the cytosol. Phosphoribosylaminoimidazole synthetase (EC 6.3.3.1), encoded by ZS_bin_11_GM001048.

Alternate Carbon and Nitrogen source, Amines and Polyamines Metabolism
- Putrescine + Pyruvate -> 4-Aminobutanal + L-Alanine in the cytosol. Putrescine Transaminase  pyruvate, encoded by ZS_bin_11_GM001078.

FUM transport
- Fumarate [extracellular space] + Succinate [cytosol] <-> Fumarate [cytosol] + Succinate [extracellular space]. Succinate:fumarate antiporter, no gene assigned.

Phosphate and sulfur
- 3 H2O + Hydrogen sulfide + 3 NADP+ <-> 5 H+ + 3 NADPH + Sulfite in the cytosol. Sulfite reductase  NADPH2 (EC 1.8.1.2), no gene assigned.

Folate biosynthesis
- Folate + 2 H+ + 2 NADPH -> 2 NADP+ + 5,6,7,8-Tetrahydrofolate in the cytosol. 5,6,7,8-Tetrahydrofolate:NADP+ oxidoreductase (EC 1.5.1.3), no gene assigned.

Thiamine metabolism
- ATP + Thiamin -> AMP + H+ + Thiamine diphosphate in the cytosol. Thiamine diphosphokinase (EC 2.7.6.2), encoded by ZS_bin_11_GM000362.

Aminosugar metabolism
- H2O + UDP-N-acetyl-D-glucosamine <-> N-Acetyl-D-mannosamine + H+ + UDP in the cytosol. UDP-N-acetyl-D-glucosamine 2-epimerase (Hydrolysis) (EC 3.2.1.183, 5.1.3.14, 5.1.3.7), encoded by ZS_bin_11_GM000205.

Amino sugar and nucleotide sugar metabolism
- H+ + NADH + UDP-N-acetyl-3-O-(1-carboxyvinyl)-D-glucosamine -> NAD+ + UDP-N-acetylmuramate in the cytosol. UAGHD, encoded by ZS_bin_11_GM000583.

Channel-type facilitator
- Zinc [extracellular space] -> Zinc [cytosol]. Cation Diffusion Facilitator (Cdf) Tcdb:2.A.4.2.3, encoded by ZS_bin_11_GM000035 or ZS_bin_11_GM000584.